AGORA2 Bacteroides vulgatus ERR2221267: Histidine metabolism
Organism: Bacteroides vulgatus ERR2221267
14 reactions and 13 genes.

1. ATP phosphoribosyltransferase, EC 2.4.2.17
   ATP + 5-Phospho-alpha-D-ribose 1-diphosphate => Diphosphate + 1-(5-Phosphoribosyl)-ATP  (cytosol)
   Genes: ERR2221267.contigs.RAST.CDS.3264

2. phosphoribosyl-ATP pyrophosphatase, EC 3.6.1.31
   Water + 1-(5-Phosphoribosyl)-ATP => proton + Diphosphate + 1-(5-Phosphoribosyl)-AMP  (cytosol)
   Genes: ERR2221267.contigs.RAST.CDS.737 and ERR2221267.contigs.RAST.CDS.737

3. phosphoribosyl-AMP cyclohydrolase, EC 3.5.4.19
   Water + 1-(5-Phosphoribosyl)-AMP => 1-(5-Phosphoribosyl)-5-[(5-phosphoribosylamino)methylideneamino]imidazole-4-carboxamide  (cytosol)
   Genes: ERR2221267.contigs.RAST.CDS.737 and ERR2221267.contigs.RAST.CDS.737

4. 1-(5-phosphoribosyl)-5-[(5-phosphoribosylamino)methylideneamino)imidazole-4-carboxamide isomerase, EC 5.3.1.16
   1-(5-Phosphoribosyl)-5-[(5-phosphoribosylamino)methylideneamino]imidazole-4-carboxamide <=> 5-[(5-phospho-1-deoxyribulos-1-ylamino)methylideneamino]-1-(5-phosphoribosyl)imidazole-4-carboxamide  (cytosol)
   Genes: ERR2221267.contigs.RAST.CDS.739

5. Imidazole-glycerol-3-phosphate synthase, EC 2.4.2.-
   L-glutamine + 5-[(5-phospho-1-deoxyribulos-1-ylamino)methylideneamino]-1-(5-phosphoribosyl)imidazole-4-carboxamide => 5-Amino-1-(5-Phospho-D-ribosyl)imidazole-4-carboxamide + D-erythro-1-(Imidazol-4-yl)glycerol 3-phosphate + L-glutamate + proton  (cytosol)
   Genes: ERR2221267.contigs.RAST.CDS.738 and ERR2221267.contigs.RAST.CDS.740

6. imidazoleglycerol-phosphate dehydratase, EC 4.2.1.19
   D-erythro-1-(Imidazol-4-yl)glycerol 3-phosphate => Water + 3-(Imidazol-4-yl)-2-oxopropyl phosphate  (cytosol)
   Genes: ERR2221267.contigs.RAST.CDS.3261

7. Histidinol-phosphate aminotransferase (EC 2.6.1.9)
   2-Oxoglutarate + L-Histidinol phosphate <=> L-glutamate + 3-(Imidazol-4-yl)-2-oxopropyl phosphate  (cytosol)
   Genes: ERR2221267.contigs.RAST.CDS.3262 and unknown gene

8. histidinol-phosphatase, EC 3.1.3.15
   Water + L-Histidinol phosphate => L-Histidinol + hydrogenphosphate  (cytosol)
   Genes: ERR2221267.contigs.RAST.CDS.3261

9. L-histidinol:NAD+ oxidoreductase
   L-Histidinol + Nicotinamide adenine dinucleotide <=> proton + L-Histidinal + Nicotinamide adenine dinucleotide - reduced  (cytosol)
   Genes: ERR2221267.contigs.RAST.CDS.3263

10. L-histidinal:NAD+ oxidoreductase
   Water + L-Histidinal + Nicotinamide adenine dinucleotide => 2 proton + L-histidine + Nicotinamide adenine dinucleotide - reduced  (cytosol)
   Genes: ERR2221267.contigs.RAST.CDS.3263

11. Histidase, EC 4.3.1.3
   L-histidine => Ammonium + Urocanate  (cytosol)
   Genes: ERR2221267.contigs.RAST.CDS.2078

12. Urocanase, EC 4.2.1.49
   Water + Urocanate => 4-Imidazolone-5-propanoate  (cytosol)
   Genes: ERR2221267.contigs.RAST.CDS.2082

13. Imidazolonepropionase, EC 3.5.2.7
   4-Imidazolone-5-propanoate + Water => N-Formimidoyl-L-glutamate + proton  (cytosol)
   Genes: ERR2221267.contigs.RAST.CDS.2080

14. iad[c] amidohydrolase, EC 3.5.1.4
   Water + Indole-3-acetamide => indole-3-acetate + Ammonium  (cytosol)
   Genes: ERR2221267.contigs.RAST.CDS.3357 or ERR2221267.contigs.RAST.CDS.1110